A KEGG organism pathway
Organism: Synechococcus sp. RCC307 (Prokaryotes > Bacteria > Cyanobacteriota > Synechococcus)
Genes are placed on KEGG's reference pathway by orthology. The organism may not use every step.

Reactions:
* L-Tyrosine <=> 3-(4-Hydroxyphenyl)pyruvate. L-Tyrosine + 2-Oxoglutarate <=> 3-(4-Hydroxyphenyl)pyruvate + L-Glutamate (R00734, EC 2.6.1.1, 2.6.1.9). Catalysed by aspartate aminotransferase: aspC (SynRCC307_1458); histidinol-phosphate aminotransferase: hisC (SynRCC307_2242).

This pathway is Novobiocin biosynthesis - Synechococcus sp. RCC307.
KEGG pathway syr00401
Class: Metabolism > Biosynthesis of other secondary metabolites
